Cardiolipin Biosynthesis CL(18:1(9Z)/16:0/18:1(9Z)/18:1(11Z)) (SMP0094364, PW095385)

Organism: Rattus norvegicus
Category: Metabolic

Summary
Cardiolipin (CL) is an important component of the inner mitochondrial membrane where it constitutes about 20% of the total lipid composition. It is essential for the optimal function of numerous enzymes that are involved in mitochondrial energy metabolism (Wikipedia). Cardiolipin biosynthesis occurs mainly in the mitochondria, but there also exists an alternative synthesis route for CDP-diacylglycerol that takes place in the endoplasmic reticulum. This second route may supplement this pathway. All membrane-localized enzymes are coloured dark green in the image. First, dihydroxyacetone phosphate (or glycerone phosphate) from glycolysis is used by the cytosolic enzyme glycerol-3-phosphate dehydrogenase [NAD(+)] to synthesize sn-glycerol 3-phosphate. Second, the mitochondrial outer membrane enzyme glycerol-3-phosphate acyltransferase esterifies an acyl-group to the sn-1 position of sn-glycerol 3-phosphate to form 1-acyl-sn-glycerol 3-phosphate (lysophosphatidic acid or LPA). Third, the enzyme 1-acyl-sn-glycerol-3-phosphate acyltransferase converts LPA into phosphatidic acid (PA or 1,2-diacyl-sn-glycerol 3-phosphate) by esterifying an acyl-group to the sn-2 position of the glycerol backbone. PA is then transferred to the inner mitochondrial membrane to continue cardiolipin synthesis. Fourth, magnesium-dependent phosphatidate cytidylyltransferase catalyzes the conversion of PA into CDP-diacylglycerol. Fifth, CDP-diacylglycerol--glycerol-3-phosphate 3-phosphatidyltransferase synthesizes phosphatidylglycerophosphate (PGP). Sixth, phosphatidylglycerophosphatase and protein-tyrosine phosphatase dephosphorylates PGP to form phosphatidylglycerol (PG). Last, cardiolipin synthase catalyzes the synthesis of cardiolipin by transferring a phosphatidyl group from a second CDP-diacylglycerol to PG. It requires a divalent metal cation cofactor.

Reactions and transport
1. NADH + Dihydroxyacetone phosphate + Hydrogen Ion => NAD + Glycerol 3-phosphate; catalysed by Glycerol-3-phosphate dehydrogenase [NAD(+)], cytoplasmic (Gpd1l)
2. Oleoyl-CoA + Glycerol 3-phosphate => Coenzyme A + LPA(18:1(9Z)/0:0); catalysed by Glycerol-3-phosphate acyltransferase 2, mitochondrial (Gpat2)
3. LPA(18:1(9Z)/0:0) + Palmityl-CoA => Coenzyme A + PA(18:1(9Z)/16:0); catalysed by 1-acylglycerol-3-phosphate O-acyltransferase 1
4. Transport: PA(18:1(9Z)/16:0) [Mitochondrial Outer Membrane] => PA(18:1(9Z)/16:0) [Mitochondrial Inner Membrane]
5. PA(18:1(9Z)/16:0) + Cytidine triphosphate => CDP-DG(18:1(9Z)/16:0) + Pyrophosphate; catalysed by Phosphatidate cytidylyltransferase (Cds2); EC 2.7.7.41
6. CDP-DG(18:1(9Z)/16:0) + Glycerol 3-phosphate => Cytidine monophosphate + PGP(18:1(9Z)/16:0); catalysed by CDP-diacylglycerol--glycerol-3-phosphate 3-phosphatidyltransferase (Pgs1); EC 2.7.8.5
7. PGP(18:1(9Z)/16:0) + Water => PG(18:1(9Z)/16:0) + Phosphate; catalysed by Phosphatidylglycerophosphatase and protein-tyrosine phosphatase 1 (Ptpmt1)
8. CDP-DG(18:1(9Z)/18:1(11Z)) + PG(18:1(9Z)/16:0) => Cytidine monophosphate + CL(18:1(9Z)/16:0/18:1(9Z)/18:1(11Z)); catalysed by Cardiolipin synthase (CMP-forming) (Crls1)

Linked pathways
Glycolysis via Dihydroxyacetone phosphate

Proteins
Phosphatidate cytidylyltransferase (Cds2, G3V8W2); Phosphatidylglycerophosphatase and protein-tyrosine phosphatase 1 (Ptpmt1, G3V7B6); CDP-diacylglycerol--glycerol-3-phosphate 3-phosphatidyltransferase (Pgs1, D4A5W8); Cardiolipin synthase (CMP-forming) (Crls1, Q5U2V5); Glycerol-3-phosphate dehydrogenase [NAD(+)] (Gpd1l, D3ZAP9); Glycerol-3-phosphate acyltransferase 2, mitochondrial (Gpat2, D3ZI76); 1-acylglycerol-3-phosphate O-acyltransferase 1

Metabolites
CDP-DG(18:1(9Z)/16:0); CDP-DG(18:1(9Z)/18:1(11Z)); CL(18:1(9Z)/16:0/18:1(9Z)/18:1(11Z)); Coenzyme A; Cytidine monophosphate; Cytidine triphosphate; Dihydroxyacetone phosphate; Glycerol 3-phosphate; Hydrogen Ion; LPA(18:1(9Z)/0:0); NAD; NADH; Oleoyl-CoA; PA(18:1(9Z)/16:0); PG(18:1(9Z)/16:0); PGP(18:1(9Z)/16:0); Palmityl-CoA; Phosphate; Pyrophosphate; Water